Reactions with no subsystem in Gordonia bronchialis DSM 43247 (part 1 of 2)
Subsystem of KBase model GCF_000024785.1, a genome-scale metabolic model of Gordonia bronchialis DSM 43247. It holds 235 reactions and 248 genes.

- 24 UDP-glucose + Palmitoyllipoteichoic acid (n=24), linked, unsubstituted <=> 24 UDP + Palmitoyllipoteichoic acid (n=24), linked, glucose substituted in the cytosol. palmitoyl-lipoteichoic acid synthesis (n=24), linked, glucose substituted (EC 2.4.1.52), encoded by GBRO_RS15140.
- ATP + CoA + fa6 => PPi + AMP + fa6coa in the cytosol. FACOAL160(ISO) (EC 6.2.1.3), encoded by GBRO_RS06700 and GBRO_RS12540 and GBRO_RS16485 and GBRO_RS19860 and GBRO_RS09820 and GBRO_RS06080 and GBRO_RS14590 and GBRO_RS11920 and GBRO_RS14545 and GBRO_RS00280 and GBRO_RS20490 and GBRO_RS15135 and GBRO_RS19060 and GBRO_RS04385 and GBRO_RS22975 and GBRO_RS19675 and GBRO_RS17140 and GBRO_RS19665 and GBRO_RS04840 and GBRO_RS19155 and GBRO_RS15550 and GBRO_RS00275 and GBRO_RS12075 and GBRO_RS12590 and GBRO_RS23685 and GBRO_RS19760.
- fa6coa + 1-isohexadecanoyl-sn-glycerol 3-phosphate => CoA + H+ + 1,2-diisohexadecanoyl-sn-glycerol 3-phosphate in the cytosol. isohexadecanoyl-1-acylglycerol-3-phosphate O-acyltransferase (EC 2.3.1.51), encoded by GBRO_RS00925 and GBRO_RS00920 and GBRO_RS16205 and GBRO_RS15105.
- CTP + 1,2-diisohexadecanoyl-sn-glycerol 3-phosphate <=> PPi + H+ + CDP-1,2-diisohexadecanoylglycerol in the cytosol. isohexadecanoyl-phosphatidate cytidylyltransferase (EC 2.7.7.41), encoded by GBRO_RS10470.
- L-Serine + CDP-1,2-diisohexadecanoylglycerol => CMP + 2 H+ + Diisohexadecanoylphosphatidylserine in the cytosol. isohexadecanoyl-CDPdiacylglycerol-serine O-phosphatidyltransferase (EC 2.7.8.8), encoded by GBRO_RS03320.
- 2 H+ + Diisohexadecanoylphosphatidylserine <=> CO2 + Diisohexadecanoylphosphatidylethanolamine in the cytosol. isohexadecanoyl-phosphatidylserine decarboxylase (EC 4.1.1.65), encoded by GBRO_RS03325.
- Glycerol-3-phosphate + CDP-1,2-diisohexadecanoylglycerol <=> CMP + Diisohexadecanoylphosphatidylglycerophosphate in the cytosol. isohexadecanoyl-CDPdiacylglycerol:sn-glycerol-3-phosphate 3-phosphatidyltransferase (EC 2.7.8.5), encoded by GBRO_RS13775 and GBRO_RS11385 and GBRO_RS10905.
- Glycerol-3-phosphate + fa6coa => CoA + 1-isohexadecanoyl-sn-glycerol 3-phosphate in the cytosol. isohexadecanoyl-glycerol-3-phosphate O-acyltransferase (EC 2.3.1.15), encoded by GBRO_RS23075.
- CoA + 2 H+ + 14-methyl-pentadecanoyl-ACP <=> fa6coa + ACP in the cytosol. 14-methyl-pentadecanoyl-ACP:[acyl-carrier-protein] transferase (EC 2.3.1.0), encoded by GBRO_RS15510.
- CoA + Myristoyl-ACP <=> Myristoyl-CoA + ACP in the cytosol. [Acyl-carrier-protein] acetyltransferase, encoded by GBRO_RS15510.
- Glycerol-3-phosphate + Myristoyl-CoA => CoA + 1-tetradecanoyl-sn-glycerol 3-phosphate in the cytosol. myristoyl-glycerol-3-phosphate O-acyltransferase (EC 2.3.1.15), encoded by GBRO_RS23075.
- H+ + Myristoyl-CoA + 1-tetradecanoyl-sn-glycerol 3-phosphate => CoA + 1,2-ditetradecanoyl-sn-glycerol 3-phosphate in the cytosol. myristoyl-1-acylglycerol-3-phosphate O-acyltransferase (EC 2.3.1.51), encoded by GBRO_RS16205 and GBRO_RS00920 and GBRO_RS00925 and GBRO_RS15105.
- CoA + H+ + Octodecanoyl-ACP <=> strcoa + ACP in the cytosol. stearyl-ACP:[acyl-carrier-protein] transferase (EC 2.3.1.3), encoded by GBRO_RS15510.
- H+ + strcoa + 1-octadecanoyl-sn-glycerol 3-phosphate => CoA + 1,2-dioctadecanoyl-sn-glycerol 3-phosphate in the cytosol. stearoyl-1-acylglycerol-3-phosphate O-acyltransferase (EC 2.3.1.51), encoded by GBRO_RS00925 and GBRO_RS00920 and GBRO_RS16205 and GBRO_RS15105.
- CoA + 2 H+ + 13-methyl-tetra-decanoyl-ACP <=> fa3coa + ACP in the cytosol. 13-methyl-tetra-decanoyl-ACP:[acyl-carrier-protein] transferase (EC 2.3.1.0), encoded by GBRO_RS15510.
- Glycerol-3-phosphate + fa3coa => CoA + 1-isopentadecanoyl-sn-glycerol 3-phosphate in the cytosol. isopentadecanoyl-glycerol-3-phosphate O-acyltransferase (EC 2.3.1.15), encoded by GBRO_RS23075.
- fa3coa + 1-isopentadecanoyl-sn-glycerol 3-phosphate => CoA + H+ + 1,2-diisopentadecanoyl-sn-glycerol 3-phosphate in the cytosol. isopentadecanoyl-1-acylglycerol-3-phosphate O-acyltransferase (EC 2.3.1.51), encoded by GBRO_RS00925 and GBRO_RS00920 and GBRO_RS16205 and GBRO_RS15105.
- CTP + 1,2-diisopentadecanoyl-sn-glycerol 3-phosphate <=> PPi + H+ + CDP-1,2-diisopentadecanoylglycerol in the cytosol. isopentadecanoyl-phosphatidate cytidylyltransferase (EC 2.7.7.41), encoded by GBRO_RS10470.
- Glycerol-3-phosphate + CDP-1,2-diisopentadecanoylglycerol <=> CMP + Diisopentadecanoylphosphatidylglycerophosphate in the cytosol. isopentadecanoyl-CDPdiacylglycerol:sn-glycerol-3-phosphate 3-phosphatidyltransferase (EC 2.7.8.5), encoded by GBRO_RS13775 and GBRO_RS11385 and GBRO_RS10905.
- L-Serine + CDP-1,2-diisopentadecanoylglycerol => CMP + 2 H+ + Diisopentadecanoylphosphatidylserine in the cytosol. isopentadecanoyl-CDPdiacylglycerol-serine O-phosphatidyltransferase (EC 2.7.8.8), encoded by GBRO_RS03320.
- 2 H+ + Diisopentadecanoylphosphatidylserine <=> CO2 + Diisopentadecanoylphosphatidylethanolamine in the cytosol. isopentadecanoyl-phosphatidylserine decarboxylase (EC 4.1.1.65), encoded by GBRO_RS03325.
- 2-Methylbutyryl-CoA + ACP <=> CoA + H+ + 2-methylbutyryl-ACP in the cytosol. 2-methylbutanoyl-CoA:[acyl-carrier-protein] transferase (EC 2.3.1.0), encoded by GBRO_RS15510.
- Malonyl-acyl-carrierprotein- + 2-methylbutyryl-ACP => CO2 + ACP + 4-methyl-3-oxo-hexanoyl-ACP in the cytosol. 4-methyl-3-oxo-hexanoyl-ACP:malonyl-[acyl-carrier-protein] C-acyltransferase (decarboxylating) (EC 2.3.1.0), encoded by GBRO_RS07495 and GBRO_RS07525 and GBRO_RS06540 and GBRO_RS15520.
- Isobutyryl-CoA + ACP <=> CoA + H+ + isobutyryl-ACP in the cytosol. 2-methylpropionyl-CoA:[acyl-carrier-protein] transferase (EC 2.3.1.0), encoded by GBRO_RS15510.
- Malonyl-acyl-carrierprotein- + isobutyryl-ACP => CO2 + ACP + 4-methyl-3-oxo-pentanoyl-ACP in the cytosol. 2-methylpropionyl-ACP:malonyl-[acyl-carrier-protein] C-acyltransferase (decarboxylating) (EC 2.3.1.0), encoded by GBRO_RS07495 and GBRO_RS07525 and GBRO_RS06540 and GBRO_RS15520.
- CoA + 2 H+ + 14-methyl-hexa-decanoyl-ACP <=> fa12coa + ACP in the cytosol. 14-methyl-hexa-decanoyl-ACP:[acyl-carrier-protein] transferase (EC 2.3.1.0), encoded by GBRO_RS15510.
- fa12coa + 1-anteisoheptadecanoyl-sn-glycerol 3-phosphate => CoA + H+ + 1,2-dianteisoheptadecanoyl-sn-glycerol 3-phosphate in the cytosol. anteisoheptadecanoyl-1-acylglycerol-3-phosphate O-acyltransferase (EC 2.3.1.51), encoded by GBRO_RS00925 and GBRO_RS00920 and GBRO_RS16205 and GBRO_RS15105.
- CTP + 1,2-dianteisoheptadecanoyl-sn-glycerol 3-phosphate <=> PPi + H+ + CDP-1,2-dianteisoheptadecanoylglycerol in the cytosol. anteisoheptadecanoyl-phosphatidate cytidylyltransferase (EC 2.7.7.41), encoded by GBRO_RS10470.
- L-Serine + CDP-1,2-dianteisoheptadecanoylglycerol => CMP + 2 H+ + Dianteisoheptadecanoylphosphatidylserine in the cytosol. anteisoheptadecanoyl-CDPdiacylglycerol-serine O-phosphatidyltransferase (EC 2.7.8.8), encoded by GBRO_RS03320.
- 2 H+ + Dianteisoheptadecanoylphosphatidylserine <=> CO2 + Dianteisoheptadecanoylphosphatidylethanolamine in the cytosol. anteisoheptadecanoyl-phosphatidylserine decarboxylase (EC 4.1.1.65), encoded by GBRO_RS03325.
- 35.5403 H2O + 40.1102 ATP + 0.00309647 NAD + 0.00309647 NADP + 0.00309647 CoA + 0.00309647 FAD + 0.00309647 Pyridoxal phosphate + 0.00309647 S-Adenosyl-L-methionine + 0.219088 L-Glutamate + 0.00309647 Heme + 0.00309647 Mn2+ + 0.50987 Glycine + 0.00309647 Zn2+ + 0.427934 L-Alanine + 0.135407 GTP + 0.285438 L-Lysine + 0.200831 L-Aspartate + 0.00309647 GSH + 0.00309647 Sulfate + 0.246697 L-Arginine + 0.0841036 CTP + 0.219088 L-Glutamine + 0.179456 L-Serine + 0.00309647 TPP + 0.00309647 Cu2+ + 0.127801 L-Methionine + 0.0908319 UTP + 0.00309647 Ca2+ + 0.0472019 L-Tryptophan + 0.154519 L-Phenylalanine + 0.120677 L-Tyrosine + 0.0761465 L-Cysteine + 0.00309647 Tetrahydrofolate + 0.00309647 Cl- + 0.375389 L-Leucine + 0.0105718 dATP + 0.00309647 Putrescine + 0.0792636 L-Histidine + 0.184355 L-Proline + 0.200831 L-Asparagine + 0.00309647 Co2+ + 0.352233 L-Valine + 0.211073 L-Threonine + 0.00309647 Calomide + 0.00309647 10-Formyltetrahydrofolate + 0.00309647 K+ + 0.00309647 Riboflavin + 0.0214639 dGTP + 0.00309647 Mg + 0.00309647 Spermidine + 0.241799 L-Isoleucine + 0.00309647 5-Methyltetrahydrofolate + 0.0214639 dCTP + 0.0105718 TTP + 0.00309647 Siroheme + 0.0250106 Bactoprenyl diphosphate + 0.00309647 Fe2+ + 0.00309647 fe3 + 0.00309647 ACP + 0.00309647 2-Demethylmenaquinone 8 + 0.0250106 core oligosaccharide lipid A + 0.00309647 Menaquinone 8 + 0.010648 phosphatidylethanolamine dioctadecanoyl + 0.010648 Phosphatidylglycerol dioctadecanoyl + 0.00309647 Ubiquinone-8 + 0.0250106 Peptidoglycan polymer (n subunits) + 0.010648 Diisoheptadecanoylphosphatidylethanolamine + 0.010648 Dianteisoheptadecanoylphosphatidylethanolamine + 0.010648 Diisoheptadecanoylphosphatidylglycerol + 0.010648 Dianteisoheptadecanoylphosphatidylglycerol + 0.010648 Stearoylcardiolipin (B. subtilis) + 0.010648 Isoheptadecanoylcardiolipin (B. subtilis) + 0.010648 Anteisoheptadecanoylcardiolipin (B. subtilis) + Protein biosynthesis + DNA replication + RNA transcription => 40 ADP + 39.9969 Phosphate + 0.48459 PPi + 40 H+ + 0.00309647 Dimethylbenzimidazole + 0.00309647 Cobinamide + Biomass + 0.00309647 apo-ACP + 0.0250106 Peptidoglycan polymer (n-1 subunits) in the cytosol. GramNegativeBiomass auto biomass, no gene assigned.
- Undecaprenyl-diphospho-N-acetylmuramoyl--N-acetylglucosamine-L-ala-D-glu-meso-2-6-diaminopimeloyl-D-ala-D-ala + Peptidoglycan polymer (n-1 subunits) <=> Bactoprenyl diphosphate + Peptidoglycan polymer (n subunits) in the cytosol. Peptidoglycan subunit synthesis, encoded by GBRO_RS23535 and GBRO_RS02440.
- Glycerol-3-phosphate + CDP-1,2-dianteisoheptadecanoylglycerol <=> CMP + Dianteisoheptadecanoylphosphatidylglycerophosphate in the cytosol. anteisoheptadecanoyl-CDPdiacylglycerol:sn-glycerol-3-phosphate 3-phosphatidyltransferase (EC 2.7.8.5), encoded by GBRO_RS13775 and GBRO_RS11385 and GBRO_RS10905.
- H2O + Dianteisoheptadecanoylphosphatidylglycerophosphate => Phosphate + H+ + Dianteisoheptadecanoylphosphatidylglycerol in the cytosol. anteisoheptadecanoyl-Phosphatidylglycerophosphate phosphohydrolase (EC 3.1.3.27), no gene assigned.
- 2 Dianteisoheptadecanoylphosphatidylglycerol => Glycerol + Anteisoheptadecanoylcardiolipin (B. subtilis) in the cytosol. anteisoheptadecanoyl-cardiolipin synthase, no gene assigned.
- Glycerol-3-phosphate + fa12coa => CoA + 1-anteisoheptadecanoyl-sn-glycerol 3-phosphate in the cytosol. anteisoheptadecanoyl-glycerol-3-phosphate O-acyltransferase (EC 2.3.1.15), encoded by GBRO_RS23075.
- CoA + 2 H+ + 12-methyl-tetra-decanoyl-ACP <=> fa4coa + ACP in the cytosol. 12-methyl-tetra-decanoyl-ACP:[acyl-carrier-protein] transferase (EC 2.3.1.0), encoded by GBRO_RS15510.
- Glycerol-3-phosphate + fa4coa => CoA + 1-anteisopentadecanoyl-sn-glycerol 3-phosphate in the cytosol. anteisopentadecanoyl-glycerol-3-phosphate O-acyltransferase (EC 2.3.1.15), encoded by GBRO_RS23075.
- fa4coa + 1-anteisopentadecanoyl-sn-glycerol 3-phosphate => CoA + H+ + 1,2-dianteisopentadecanoyl-sn-glycerol 3-phosphate in the cytosol. anteisopentadecanoyl-1-acylglycerol-3-phosphate O-acyltransferase (EC 2.3.1.51), encoded by GBRO_RS16205 and GBRO_RS00920 and GBRO_RS00925 and GBRO_RS15105.
- CTP + 1,2-dianteisopentadecanoyl-sn-glycerol 3-phosphate <=> PPi + H+ + CDP-1,2-dianteisopentadecanoylglycerol in the cytosol. anteisopentadecanoyl-phosphatidate cytidylyltransferase (EC 2.7.7.41), encoded by GBRO_RS10470.
- L-Serine + CDP-1,2-dianteisopentadecanoylglycerol => CMP + 2 H+ + Dianteisopentadecanoylphosphatidylserine in the cytosol. anteisopentadecanoyl-CDPdiacylglycerol-serine O-phosphatidyltransferase (EC 2.7.8.8), encoded by GBRO_RS03320.
- 2 H+ + Dianteisopentadecanoylphosphatidylserine <=> CO2 + Dianteisopentadecanoylphosphatidylethanolamine in the cytosol. anteisopentadecanoyl-phosphatidylserine decarboxylase (EC 4.1.1.65), encoded by GBRO_RS03325.
- Glycerol-3-phosphate + CDP-1,2-dianteisopentadecanoylglycerol <=> CMP + Dianteisopentadecanoylphosphatidylglycerophosphate in the cytosol. anteisopentadecanoyl-CDPdiacylglycerol:sn-glycerol-3-phosphate 3-phosphatidyltransferase (EC 2.7.8.5), encoded by GBRO_RS13775 and GBRO_RS11385 and GBRO_RS10905.
- CoA + 2 H+ + 12-methyl-tridecanoyl-ACP <=> fa1coa + ACP in the cytosol. 12-methyl-tridecanoyl-ACP:[acyl-carrier-protein] transferase (EC 2.3.1.0), encoded by GBRO_RS15510.
- fa1coa + 1-isotetradecanoyl-sn-glycerol 3-phosphate => CoA + H+ + 1,2-diisotetradecanoyl-sn-glycerol 3-phosphate in the cytosol. isotetradecanoyl-1-acylglycerol-3-phosphate O-acyltransferase (EC 2.3.1.51), encoded by GBRO_RS00925 and GBRO_RS00920 and GBRO_RS16205 and GBRO_RS15105.
- CTP + 1,2-diisotetradecanoyl-sn-glycerol 3-phosphate <=> PPi + H+ + CDP-1,2-diisotetradecanoylglycerol in the cytosol. isotetradecanoyl-phosphatidate cytidylyltransferase (EC 2.7.7.41), encoded by GBRO_RS10470.
- L-Serine + CDP-1,2-diisotetradecanoylglycerol => CMP + 2 H+ + Diisotetradecanoylphosphatidylserine in the cytosol. isotetradecanoyl-CDPdiacylglycerol-serine O-phosphatidyltransferase (EC 2.7.8.8), encoded by GBRO_RS03320.
- 2 H+ + Diisotetradecanoylphosphatidylserine <=> CO2 + Diisotetradecanoylphosphatidylethanolamine in the cytosol. isotetradecanoyl-phosphatidylserine decarboxylase (EC 4.1.1.65), encoded by GBRO_RS03325.
- Glycerol-3-phosphate + CDP-1,2-diisotetradecanoylglycerol <=> CMP + Diisotetradecanoylphosphatidylglycerophosphate in the cytosol. isotetradecanoyl-CDPdiacylglycerol:sn-glycerol-3-phosphate 3-phosphatidyltransferase (EC 2.7.8.5), encoded by GBRO_RS13775 and GBRO_RS11385 and GBRO_RS10905.
- Glycerol-3-phosphate + fa1coa => CoA + 1-isotetradecanoyl-sn-glycerol 3-phosphate in the cytosol. isotetradecanoyl-glycerol-3-phosphate O-acyltransferase (EC 2.3.1.15), encoded by GBRO_RS23075.
- CoA + 2 H+ + 15-methyl-hexa-decanoyl-ACP <=> fa11coa + ACP in the cytosol. 15-methyl-hexa-decanoyl-ACP:[acyl-carrier-protein] transferase (EC 2.3.1.0), encoded by GBRO_RS15510.
- Glycerol-3-phosphate + fa11coa => CoA + 1-isoheptadecanoyl-sn-glycerol 3-phosphate in the cytosol. isoheptadecanoyl-glycerol-3-phosphate O-acyltransferase (EC 2.3.1.15), encoded by GBRO_RS23075.
- fa11coa + 1-isoheptadecanoyl-sn-glycerol 3-phosphate => CoA + H+ + 1,2-diisoheptadecanoyl-sn-glycerol 3-phosphate in the cytosol. isoheptadecanoyl-1-acylglycerol-3-phosphate O-acyltransferase (EC 2.3.1.51), encoded by GBRO_RS16205 and GBRO_RS00920 and GBRO_RS00925 and GBRO_RS15105.
- CTP + 1,2-diisoheptadecanoyl-sn-glycerol 3-phosphate <=> PPi + H+ + CDP-1,2-diisoheptadecanoylglycerol in the cytosol. isoheptadecanoyl-phosphatidate cytidylyltransferase (EC 2.7.7.41), encoded by GBRO_RS10470.
- L-Serine + CDP-1,2-diisoheptadecanoylglycerol => CMP + 2 H+ + Diisoheptadecanoylphosphatidylserine in the cytosol. isoheptadecanoyl-CDPdiacylglycerol-serine O-phosphatidyltransferase (EC 2.7.8.8), encoded by GBRO_RS03320.
- 2 H+ + Diisoheptadecanoylphosphatidylserine <=> CO2 + Diisoheptadecanoylphosphatidylethanolamine in the cytosol. isoheptadecanoyl-phosphatidylserine decarboxylase (EC 4.1.1.65), encoded by GBRO_RS03325.
- Glycerol-3-phosphate + CDP-1,2-diisoheptadecanoylglycerol <=> CMP + Diisoheptadecanoylphosphatidylglycerophosphate in the cytosol. isoheptadecanoyl-CDPdiacylglycerol:sn-glycerol-3-phosphate 3-phosphatidyltransferase (EC 2.7.8.5), encoded by GBRO_RS13775 and GBRO_RS11385 and GBRO_RS10905.
- H2O + Diisoheptadecanoylphosphatidylglycerophosphate => Phosphate + H+ + Diisoheptadecanoylphosphatidylglycerol in the cytosol. isoheptadecanoyl-Phosphatidylglycerophosphate phosphohydrolase (EC 3.1.3.27), no gene assigned.
- 2 Diisoheptadecanoylphosphatidylglycerol => Glycerol + Isoheptadecanoylcardiolipin (B. subtilis) in the cytosol. isoheptadecanoyl-cardiolipin synthase, no gene assigned.
- Isovaleryl-CoA + ACP <=> CoA + H+ + isovaleryl-ACP in the cytosol. 3-methylbutanoyl-CoA:[acyl-carrier-protein] transferase (EC 2.3.1.0), encoded by GBRO_RS15510.
- Malonyl-acyl-carrierprotein- + isovaleryl-ACP => CO2 + ACP + 5-methyl-3-oxo-hexanoyl-ACP in the cytosol. 3-methylbutanoyl-ACP:malonyl-[acyl-carrier-protein] C-acyltransferase (decarboxylating) (EC 2.3.1.0), encoded by GBRO_RS07495 and GBRO_RS07525 and GBRO_RS06540 and GBRO_RS15520.
- NADPH + H+ + 5-methyl-3-oxo-hexanoyl-ACP <=> NADP + 5-methyl-3-hydroxy-hexanoyl-ACP in the cytosol. 5-methyl-3-oxo-hexanoyl-ACP:NADP+ oxidoreductase (EC 1.1.1.0), encoded by GBRO_RS11970 and GBRO_RS18770 and GBRO_RS20780 and GBRO_RS17760 and GBRO_RS19850 and GBRO_RS22115 and GBRO_RS22800 and GBRO_RS19125 and GBRO_RS08310 and GBRO_RS06500 and GBRO_RS20150 and GBRO_RS00750 and GBRO_RS17885 and GBRO_RS11910 and GBRO_RS20970 and GBRO_RS07580 and GBRO_RS22670.
- 5-methyl-3-hydroxy-hexanoyl-ACP => H2O + 5-methyl-trans-hex-2-enoyl-ACP in the cytosol. 5-methyl-3-hydroxy-hexanoyl-ACP hydro-lyase (EC 4.2.1.0), no gene assigned.
- NADPH + H+ + 5-methyl-trans-hex-2-enoyl-ACP => NADP + 5-methyl-hexanoyl-ACP in the cytosol. 5-methyl-trans-hex-2-enoyl-ACP:NADP+ oxidoreductase (A-specific) (EC 1.3.1.0), encoded by GBRO_RS21320.
- Malonyl-acyl-carrierprotein- + 5-methyl-hexanoyl-ACP => CO2 + ACP + 7-methyl-3-oxo-octanoyl-ACP in the cytosol. 5-methyl-hexanoyl-ACP:malonyl-[acyl-carrier-protein] C-acyltransferase (decarboxylating) (EC 2.3.1.0), encoded by GBRO_RS07495 and GBRO_RS07525 and GBRO_RS06540 and GBRO_RS15520.
- NADPH + H+ + 7-methyl-3-oxo-octanoyl-ACP <=> NADP + 7-methyl-3-hydroxy-octanoyl-ACP in the cytosol. 7-methyl-3-oxo-octanoyl-ACP:NADP+ oxidoreductase (EC 1.1.1.0), encoded by GBRO_RS11970 and GBRO_RS18770 and GBRO_RS20780 and GBRO_RS17760 and GBRO_RS19850 and GBRO_RS22115 and GBRO_RS22800 and GBRO_RS19125 and GBRO_RS08310 and GBRO_RS06500 and GBRO_RS20150 and GBRO_RS00750 and GBRO_RS17885 and GBRO_RS11910 and GBRO_RS20970 and GBRO_RS07580 and GBRO_RS22670.
- 7-methyl-3-hydroxy-octanoyl-ACP => H2O + 7-methyl-trans-oct-2-enoyl-ACP in the cytosol. 7-methyl-3-hydroxy-octanoyl-ACP hydro-lyase (EC 4.2.1.0), no gene assigned.
- NADH + H+ + 7-methyl-trans-oct-2-enoyl-ACP => NAD + 7-methyl-octanoyl-ACP in the cytosol. 7-methyl-trans-oct-2-enoyl-ACP:NAD+ oxidoreductase (A-specific) (EC 1.3.1.0), encoded by GBRO_RS11975.
- Malonyl-acyl-carrierprotein- + 7-methyl-octanoyl-ACP => CO2 + ACP + 9-methyl-3-oxo-decanoyl-ACP in the cytosol. 7-methyl-octanoyl-ACP:malonyl-[acyl-carrier-protein] C-acyltransferase (decarboxylating) (EC 2.3.1.0), encoded by GBRO_RS07495 and GBRO_RS07525 and GBRO_RS06540 and GBRO_RS15520.
- NADPH + H+ + 9-methyl-3-oxo-decanoyl-ACP <=> NADP + 9-methyl-3-hydroxy-decanoyl-ACP in the cytosol. 9-methyl-3-oxo-decanoyl-ACP:NADP+ oxidoreductase (EC 1.1.1.0), encoded by GBRO_RS11970 and GBRO_RS17760 and GBRO_RS20780 and GBRO_RS07580 and GBRO_RS19850 and GBRO_RS22115 and GBRO_RS22800 and GBRO_RS19125 and GBRO_RS08310 and GBRO_RS06500 and GBRO_RS20150 and GBRO_RS00750 and GBRO_RS17885 and GBRO_RS11910 and GBRO_RS20970 and GBRO_RS18770 and GBRO_RS22670.
- 9-methyl-3-hydroxy-decanoyl-ACP => H2O + 9-methyl-trans-dec-2-enoyl-ACP in the cytosol. 9-methyl-3-hydroxy-decanoyl-ACP hydro-lyase (EC 4.2.1.0), no gene assigned.
- NADH + H+ + 9-methyl-trans-dec-2-enoyl-ACP => NAD + 9-methyl-decanoyl-ACP in the cytosol. 9-methyl-trans-dec-2-enoyl-ACP:NAD+ oxidoreductase (A-specific) (EC 1.3.1.0), encoded by GBRO_RS11975.
- Malonyl-acyl-carrierprotein- + 9-methyl-decanoyl-ACP => CO2 + ACP + 11-methyl-3-oxo-dodecanoyl-ACP in the cytosol. 9-methyl-decanoyl-ACP:malonyl-[acyl-carrier-protein] C-acyltransferase (decarboxylating) (EC 2.3.1.0), encoded by GBRO_RS07495 and GBRO_RS07525 and GBRO_RS06540 and GBRO_RS15520.
- NADPH + H+ + 11-methyl-3-oxo-dodecanoyl-ACP <=> NADP + 11-methyl-3-hydroxy-dodecanoyl-ACP in the cytosol. 11-methyl-3-oxo-dodecanoyl-ACP:NADP+ oxidoreductase (EC 1.1.1.0), encoded by GBRO_RS11970 and GBRO_RS18770 and GBRO_RS20780 and GBRO_RS17760 and GBRO_RS19850 and GBRO_RS22115 and GBRO_RS22800 and GBRO_RS19125 and GBRO_RS08310 and GBRO_RS06500 and GBRO_RS20150 and GBRO_RS00750 and GBRO_RS17885 and GBRO_RS11910 and GBRO_RS20970 and GBRO_RS07580 and GBRO_RS22670.
- 11-methyl-3-hydroxy-dodecanoyl-ACP => H2O + 11-methyl-trans-dodec-2-enoyl-ACP in the cytosol. 11-methyl-3-hydroxy-dodecanoyl-ACP hydro-lyase (EC 4.2.1.0), no gene assigned.
- NADH + H+ + 11-methyl-trans-dodec-2-enoyl-ACP => NAD + 11-methyl-dodecanoyl-ACP in the cytosol. 11-methyl-trans-dodec-2-enoyl-ACP:NAD+ oxidoreductase (A-specific) (EC 1.3.1.0), encoded by GBRO_RS11975.
- Malonyl-acyl-carrierprotein- + 11-methyl-dodecanoyl-ACP => CO2 + ACP + 13-methyl-3-oxo-tetra-decanoyl-ACP in the cytosol. 11-methyl-dodecanoyl-ACP:malonyl-[acyl-carrier-protein] C-acyltransferase (decarboxylating) (EC 2.3.1.0), encoded by GBRO_RS07495 and GBRO_RS07525 and GBRO_RS06540 and GBRO_RS15520.
- NADPH + H+ + 13-methyl-3-oxo-tetra-decanoyl-ACP <=> NADP + 13-methyl-3-hydroxy-tetra-decanoyl-ACP in the cytosol. 13-methyl-3-oxo-tetra-decanoyl-ACP:NADP+ oxidoreductase (EC 1.1.1.0), encoded by GBRO_RS11970 and GBRO_RS17760 and GBRO_RS20780 and GBRO_RS07580 and GBRO_RS19850 and GBRO_RS22115 and GBRO_RS22800 and GBRO_RS19125 and GBRO_RS08310 and GBRO_RS06500 and GBRO_RS20150 and GBRO_RS00750 and GBRO_RS11910 and GBRO_RS17885 and GBRO_RS20970 and GBRO_RS18770 and GBRO_RS22670.
- 13-methyl-3-hydroxy-tetra-decanoyl-ACP => H2O + 13-methyl-trans-tetra-dec-2-enoyl-ACP in the cytosol. 13-methyl-3-hydroxy-tetra-decanoyl-ACP hydro-lyase (EC 4.2.1.0), no gene assigned.
- NADH + H+ + 13-methyl-trans-tetra-dec-2-enoyl-ACP => NAD + 13-methyl-tetra-decanoyl-ACP in the cytosol. 13-methyl-trans-tetra-dec-2-enoyl-ACP:NAD+ oxidoreductase (A-specific) (EC 1.3.1.0), encoded by GBRO_RS11975.
- Malonyl-acyl-carrierprotein- + 13-methyl-tetra-decanoyl-ACP => CO2 + ACP + 15-methyl-3-oxo-hexa-decanoyl-ACP in the cytosol. 13-methyl-tetra-decanoyl-ACP:malonyl-[acyl-carrier-protein] C-acyltransferase (decarboxylating) (EC 2.3.1.0), encoded by GBRO_RS07495 and GBRO_RS07525 and GBRO_RS06540 and GBRO_RS15520.
- NADPH + H+ + 15-methyl-3-oxo-hexa-decanoyl-ACP <=> NADP + 15-methyl-3-hydroxy-hexa-decanoyl-ACP in the cytosol. 15-methyl-3-oxo-hexa-decanoyl-ACP:NADP+ oxidoreductase (EC 1.1.1.0), encoded by GBRO_RS11970 and GBRO_RS17760 and GBRO_RS20780 and GBRO_RS07580 and GBRO_RS19850 and GBRO_RS22115 and GBRO_RS22800 and GBRO_RS19125 and GBRO_RS08310 and GBRO_RS06500 and GBRO_RS20150 and GBRO_RS00750 and GBRO_RS11910 and GBRO_RS17885 and GBRO_RS20970 and GBRO_RS18770 and GBRO_RS22670.
- 15-methyl-3-hydroxy-hexa-decanoyl-ACP => H2O + 15-methyl-trans-hexa-dec-2-enoyl-ACP in the cytosol. 15-methyl-3-hydroxy-hexa-decanoyl-ACP hydro-lyase (EC 4.2.1.0), no gene assigned.
- NADPH + H+ + 15-methyl-trans-hexa-dec-2-enoyl-ACP => NADP + 15-methyl-hexa-decanoyl-ACP in the cytosol. 15-methyl-trans-hexa-dec-2-enoyl-ACP:NADP+ oxidoreductase (A-specific) (EC 1.3.1.0), encoded by GBRO_RS21320.
- NADH + H+ + 15-methyl-trans-hexa-dec-2-enoyl-ACP => NAD + 15-methyl-hexa-decanoyl-ACP in the cytosol. 15-methyl-trans-hexa-dec-2-enoyl-ACP:NAD+ oxidoreductase (A-specific) (EC 1.3.1.0), encoded by GBRO_RS11975.
- NADPH + H+ + 13-methyl-trans-tetra-dec-2-enoyl-ACP => NADP + 13-methyl-tetra-decanoyl-ACP in the cytosol. 13-methyl-trans-tetra-dec-2-enoyl-ACP:NADP+ oxidoreductase (A-specific) (EC 1.3.1.0), encoded by GBRO_RS21320.
- NADPH + H+ + 11-methyl-trans-dodec-2-enoyl-ACP => NADP + 11-methyl-dodecanoyl-ACP in the cytosol. 11-methyl-trans-dodec-2-enoyl-ACP:NADP+ oxidoreductase (A-specific) (EC 1.3.1.0), encoded by GBRO_RS21320.
- NADPH + H+ + 9-methyl-trans-dec-2-enoyl-ACP => NADP + 9-methyl-decanoyl-ACP in the cytosol. 9-methyl-trans-dec-2-enoyl-ACP:NADP+ oxidoreductase (A-specific) (EC 1.3.1.0), encoded by GBRO_RS21320.
- NADPH + H+ + 7-methyl-trans-oct-2-enoyl-ACP => NADP + 7-methyl-octanoyl-ACP in the cytosol. 7-methyl-trans-oct-2-enoyl-ACP:NADP+ oxidoreductase (A-specific) (EC 1.3.1.0), encoded by GBRO_RS21320.
- NADH + H+ + 5-methyl-trans-hex-2-enoyl-ACP => NAD + 5-methyl-hexanoyl-ACP in the cytosol. 5-methyl-trans-hex-2-enoyl-ACP:NAD+ oxidoreductase (A-specific) (EC 1.3.1.0), encoded by GBRO_RS11975.
- NADPH + H+ + 4-methyl-3-oxo-pentanoyl-ACP <=> NADP + 4-methyl-3-hydroxy-pentanoyl-ACP in the cytosol. 4-methyl-3-oxo-pentanoyl-ACP:NADP+ oxidoreductase (EC 1.1.1.0), encoded by GBRO_RS11970 and GBRO_RS18770 and GBRO_RS20780 and GBRO_RS17760 and GBRO_RS19850 and GBRO_RS22115 and GBRO_RS22800 and GBRO_RS19125 and GBRO_RS08310 and GBRO_RS06500 and GBRO_RS20150 and GBRO_RS00750 and GBRO_RS11910 and GBRO_RS17885 and GBRO_RS20970 and GBRO_RS07580 and GBRO_RS22670.
- NADPH + H+ + 4-methyl-3-oxo-hexanoyl-ACP <=> NADP + 4-methyl-3-hydroxy-hexanoyl-ACP in the cytosol. 4-methyl-3-oxo-hexanoyl-ACP:NADP+ oxidoreductase (EC 1.1.1.0), encoded by GBRO_RS11970 and GBRO_RS18770 and GBRO_RS20780 and GBRO_RS17760 and GBRO_RS19850 and GBRO_RS22115 and GBRO_RS22800 and GBRO_RS19125 and GBRO_RS08310 and GBRO_RS06500 and GBRO_RS20150 and GBRO_RS00750 and GBRO_RS17885 and GBRO_RS11910 and GBRO_RS20970 and GBRO_RS07580 and GBRO_RS22670.
- 4-methyl-3-hydroxy-hexanoyl-ACP => H2O + 4-methyl-trans-hex-2-enoyl-ACP in the cytosol. 4-methyl-3-hydroxy-hexanoyl-ACP hydro-lyase (EC 4.2.1.0), no gene assigned.
- NADPH + H+ + 4-methyl-trans-hex-2-enoyl-ACP => NADP + 4-methyl-hexanoyl-ACP in the cytosol. 4-methyl-trans-hex-2-enoyl-ACP:NADP+ oxidoreductase (A-specific) (EC 1.3.1.0), encoded by GBRO_RS21320.
- Malonyl-acyl-carrierprotein- + 4-methyl-hexanoyl-ACP => CO2 + ACP + 6-methyl-3-oxo-octanoyl-ACP in the cytosol. 4-methyl-hexanoyl-ACP:malonyl-[acyl-carrier-protein] C-acyltransferase (decarboxylating) (EC 2.3.1.0), encoded by GBRO_RS07495 and GBRO_RS07525 and GBRO_RS06540 and GBRO_RS15520.
- NADPH + H+ + 6-methyl-3-oxo-octanoyl-ACP <=> NADP + 6-methyl-3-hydroxy-octanoyl-ACP in the cytosol. 6-methyl-3-oxo-octanoyl-ACP:NADP+ oxidoreductase (EC 1.1.1.0), encoded by GBRO_RS11970 and GBRO_RS18770 and GBRO_RS20780 and GBRO_RS17760 and GBRO_RS19850 and GBRO_RS22115 and GBRO_RS22800 and GBRO_RS19125 and GBRO_RS08310 and GBRO_RS06500 and GBRO_RS20150 and GBRO_RS00750 and GBRO_RS11910 and GBRO_RS17885 and GBRO_RS20970 and GBRO_RS07580 and GBRO_RS22670.
- 6-methyl-3-hydroxy-octanoyl-ACP => H2O + 6-methyl-trans-oct-2-enoyl-ACP in the cytosol. 6-methyl-3-hydroxy-octanoyl-ACP hydro-lyase (EC 4.2.1.0), no gene assigned.
- NADH + H+ + 6-methyl-trans-oct-2-enoyl-ACP => NAD + 6-methyl-octanoyl-ACP in the cytosol. 6-methyl-trans-oct-2-enoyl-ACP:NAD+ oxidoreductase (A-specific) (EC 1.3.1.0), encoded by GBRO_RS11975.
- Malonyl-acyl-carrierprotein- + 6-methyl-octanoyl-ACP => CO2 + ACP + 8-methyl-3-oxo-decanoyl-ACP in the cytosol. 6-methyl-octanoyl-ACP:malonyl-[acyl-carrier-protein] C-acyltransferase (decarboxylating) (EC 2.3.1.0), encoded by GBRO_RS07495 and GBRO_RS07525 and GBRO_RS06540 and GBRO_RS15520.
- NADPH + H+ + 8-methyl-3-oxo-decanoyl-ACP <=> NADP + 8-methyl-3-hydroxy-decanoyl-ACP in the cytosol. 8-methyl-3-oxo-decanoyl-ACP:NADP+ oxidoreductase (EC 1.1.1.0), encoded by GBRO_RS11970 and GBRO_RS17760 and GBRO_RS20780 and GBRO_RS07580 and GBRO_RS19850 and GBRO_RS22115 and GBRO_RS22800 and GBRO_RS19125 and GBRO_RS08310 and GBRO_RS06500 and GBRO_RS20150 and GBRO_RS00750 and GBRO_RS17885 and GBRO_RS11910 and GBRO_RS20970 and GBRO_RS18770 and GBRO_RS22670.
- 8-methyl-3-hydroxy-decanoyl-ACP => H2O + 8-methyl-trans-dec-2-enoyl-ACP in the cytosol. 8-methyl-3-hydroxy-decanoyl-ACP hydro-lyase (EC 4.2.1.0), no gene assigned.
- NADH + H+ + 8-methyl-trans-dec-2-enoyl-ACP => NAD + 8-methyl-decanoyl-ACP in the cytosol. 8-methyl-trans-dec-2-enoyl-ACP:NAD+ oxidoreductase (A-specific) (EC 1.3.1.0), encoded by GBRO_RS11975.
- Malonyl-acyl-carrierprotein- + 8-methyl-decanoyl-ACP => CO2 + ACP + 10-methyl-3-oxo-dodecanoyl-ACP in the cytosol. 8-methyl-decanoyl-ACP:malonyl-[acyl-carrier-protein] C-acyltransferase (decarboxylating) (EC 2.3.1.0), encoded by GBRO_RS07495 and GBRO_RS07525 and GBRO_RS06540 and GBRO_RS15520.
- NADPH + H+ + 10-methyl-3-oxo-dodecanoyl-ACP <=> NADP + 10-methyl-3-hydroxy-dodecanoyl-ACP in the cytosol. 10-methyl-3-oxo-dodecanoyl-ACP:NADP+ oxidoreductase (EC 1.1.1.0), encoded by GBRO_RS11970 and GBRO_RS17760 and GBRO_RS20780 and GBRO_RS07580 and GBRO_RS19850 and GBRO_RS22115 and GBRO_RS22800 and GBRO_RS19125 and GBRO_RS08310 and GBRO_RS06500 and GBRO_RS20150 and GBRO_RS00750 and GBRO_RS11910 and GBRO_RS17885 and GBRO_RS20970 and GBRO_RS18770 and GBRO_RS22670.
- 10-methyl-3-hydroxy-dodecanoyl-ACP => H2O + 10-methyl-trans-dodec-2-enoyl-ACP in the cytosol. 10-methyl-3-hydroxy-dodecanoyl-ACP hydro-lyase (EC 4.2.1.0), no gene assigned.
- NADPH + H+ + 10-methyl-trans-dodec-2-enoyl-ACP => NADP + 10-methyl-dodecanoyl-ACP in the cytosol. 10-methyl-trans-dodec-2-enoyl-ACP:NADP+ oxidoreductase (A-specific) (EC 1.3.1.0), encoded by GBRO_RS21320.
- Malonyl-acyl-carrierprotein- + 10-methyl-dodecanoyl-ACP => CO2 + ACP + 12-methyl-3-oxo-tetra-decanoyl-ACP in the cytosol. 10-methyl-dodecanoyl-ACP:malonyl-[acyl-carrier-protein] C-acyltransferase (decarboxylating) (EC 2.3.1.0), encoded by GBRO_RS07495 and GBRO_RS07525 and GBRO_RS06540 and GBRO_RS15520.
- NADPH + H+ + 12-methyl-3-oxo-tetra-decanoyl-ACP <=> NADP + 12-methyl-3-hydroxy-tetra-decanoyl-ACP in the cytosol. 12-methyl-3-oxo-tetra-decanoyl-ACP:NADP+ oxidoreductase (EC 1.1.1.0), encoded by GBRO_RS11970 and GBRO_RS18770 and GBRO_RS20780 and GBRO_RS17760 and GBRO_RS19850 and GBRO_RS22115 and GBRO_RS22800 and GBRO_RS19125 and GBRO_RS08310 and GBRO_RS06500 and GBRO_RS20150 and GBRO_RS00750 and GBRO_RS17885 and GBRO_RS11910 and GBRO_RS20970 and GBRO_RS07580 and GBRO_RS22670.
- 12-methyl-3-hydroxy-tetra-decanoyl-ACP => H2O + 12-methyl-trans-tetra-dec-2-enoyl-ACP in the cytosol. 12-methyl-3-hydroxy-tetra-decanoyl-ACP hydro-lyase (EC 4.2.1.0), no gene assigned.
- NADH + H+ + 12-methyl-trans-tetra-dec-2-enoyl-ACP => NAD + 12-methyl-tetra-decanoyl-ACP in the cytosol. 12-methyl-trans-tetra-dec-2-enoyl-ACP:NAD+ oxidoreductase (A-specific) (EC 1.3.1.0), encoded by GBRO_RS11975.
- Malonyl-acyl-carrierprotein- + 12-methyl-tetra-decanoyl-ACP => CO2 + ACP + 14-methyl-3-oxo-hexa-decanoyl-ACP in the cytosol. 12-methyl-tetra-decanoyl-ACP:malonyl-[acyl-carrier-protein] C-acyltransferase (decarboxylating) (EC 2.3.1.0), encoded by GBRO_RS07495 and GBRO_RS07525 and GBRO_RS06540 and GBRO_RS15520.
- NADPH + H+ + 14-methyl-3-oxo-hexa-decanoyl-ACP <=> NADP + 14-methyl-3-hydroxy-hexa-decanoyl-ACP in the cytosol. 14-methyl-3-oxo-hexa-decanoyl-ACP:NADP+ oxidoreductase (EC 1.1.1.0), encoded by GBRO_RS11970 and GBRO_RS17760 and GBRO_RS20780 and GBRO_RS07580 and GBRO_RS19850 and GBRO_RS22115 and GBRO_RS22800 and GBRO_RS19125 and GBRO_RS08310 and GBRO_RS06500 and GBRO_RS20150 and GBRO_RS00750 and GBRO_RS11910 and GBRO_RS17885 and GBRO_RS20970 and GBRO_RS18770 and GBRO_RS22670.
- 14-methyl-3-hydroxy-hexa-decanoyl-ACP => H2O + 14-methyl-trans-hexa-dec-2-enoyl-ACP in the cytosol. 14-methyl-3-hydroxy-hexa-decanoyl-ACP hydro-lyase (EC 4.2.1.0), no gene assigned.